Cardiolipin Biosynthesis CL(a-13:0/a-21:0/i-14:0/i-24:0) (SMP0044772, PW045676)

Organism: Homo sapiens
Category: Disease

Description:
Cardiolipin (CL) is an important component of the inner mitochondrial membrane where it constitutes about 20% of the total lipid composition. It is essential for the optimal function of numerous enzymes that are involved in mitochondrial energy metabolism. (Wikipedia) Cardiolipin biosynthesis occurs mainly in the mitochondria, but there also exists an alternative synthesis route for CDP-diacylglycerol that takes place in the endoplasmic reticulum. This second route may supplement this pathway. All membrane-localized enzymes are coloured dark green in the image. First, dihydroxyacetone phosphate (or glycerone phosphate) from glycolysis is used by the cytosolic enzyme glycerol-3-phosphate dehydrogenase [NAD(+)] to synthesize sn-glycerol 3-phosphate. Second, the mitochondrial outer membrane enzyme glycerol-3-phosphate acyltransferase esterifies an acyl-group to the sn-1 position of sn-glycerol 3-phosphate to form 1-acyl-sn-glycerol 3-phosphate (lysophosphatidic acid or LPA). Third, the enzyme 1-acyl-sn-glycerol-3-phosphate acyltransferase converts LPA into phosphatidic acid (PA or 1,2-diacyl-sn-glycerol 3-phosphate) by esterifying an acyl-group to the sn-2 position of the glycerol backbone. PA is then transferred to the inner mitochondrial membrane to continue cardiolipin synthesis. Fourth, magnesium-dependent phosphatidate cytidylyltransferase catalyzes the conversion of PA into CDP-diacylglycerol. Fifth, CDP-diacylglycerol--glycerol-3-phosphate 3-phosphatidyltransferase synthesizes phosphatidylglycerophosphate (PGP). Sixth, phosphatidylglycerophosphatase and protein-tyrosine phosphatase dephosphorylates PGP to form phosphatidylglycerol (PG). Last, cardiolipin synthase catalyzes the synthesis of cardiolipin by transferring a phosphatidyl group from a second CDP-diacylglycerol to PG. It requires a divalent metal cation cofactor. Newly synthesized cardiolipins undergo remodeling, a process carried out by the enzyme tafazzin. A mutated tafazzin gene disrupts this post-synthetic remodeling and causes Barth syndrome (BTHS), an X-linked human disease (PMID: 16973164). BTHS patients seem to lack acyl specificity and consequently, many potential cardiolipin species can exist (PMID: 16226238).

Steps:
1. NADH + Dihydroxyacetone phosphate + Hydrogen Ion => NAD + Glycerol 3-phosphate; catalyst: Glycerol-3-phosphate dehydrogenase [NAD(+)], cytoplasmic (GPD1)
2. Anteisotridecanoyl-CoA + Glycerol 3-phosphate => Coenzyme A + LPA(a-13:0/0:0); catalyst: Glycerol-3-phosphate acyltransferase 1, mitochondrial (GPAM)
3. Anteisoheneicosanoyl-CoA + LPA(a-13:0/0:0) => Coenzyme A + PA(a-13:0/a-21:0); catalyst: 1-acyl-sn-glycerol-3-phosphate acyltransferase epsilon (AGPAT5)
4. Cytidine triphosphate + PA(a-13:0/a-21:0) => CDP-DG(a-13:0/a-21:0) + Pyrophosphate; catalyst: Phosphatidate cytidylyltransferase 2 (CDS2); EC 2.7.7.41
5. CDP-DG(a-13:0/a-21:0) + Glycerol 3-phosphate => Cytidine monophosphate + PGP(a-13:0/a-21:0); catalyst: CDP-diacylglycerol--glycerol-3-phosphate 3-phosphatidyltransferase, mitochondrial (PGS1); EC 2.7.8.5
6. PGP(a-13:0/a-21:0) + Water => PG(a-13:0/a-21:0) + Phosphate; catalyst: Phosphatidylglycerophosphatase and protein-tyrosine phosphatase 1 (PTPMT1)
7. PG(a-13:0/a-21:0) + CDP-DG(i-14:0/i-24:0) => Cytidine monophosphate + CL(a-13:0/a-21:0/i-14:0/i-24:0); catalyst: Cardiolipin synthase (CRLS1)

Linked pathways:
Glycolysis via Dihydroxyacetone phosphate

Proteins:
Phosphatidate cytidylyltransferase 2 (CDS2, O95674); Cardiolipin synthase (CRLS1, Q9UJA2); CDP-diacylglycerol--glycerol-3-phosphate 3-phosphatidyltransferase, mitochondrial (PGS1, Q32NB8); Glycerol-3-phosphate acyltransferase 1, mitochondrial (GPAM, Q9HCL2); Glycerol-3-phosphate dehydrogenase [NAD(+)], cytoplasmic (GPD1, P21695); Phosphatidylglycerophosphatase and protein-tyrosine phosphatase 1 (PTPMT1, Q8WUK0); 1-acyl-sn-glycerol-3-phosphate acyltransferase epsilon (AGPAT5, Q9NUQ2)

Metabolites:
Anteisoheneicosanoyl-CoA; Anteisotridecanoyl-CoA; CDP-DG(a-13:0/a-21:0); CDP-DG(i-14:0/i-24:0); CL(a-13:0/a-21:0/i-14:0/i-24:0); Coenzyme A; Cytidine monophosphate; Cytidine triphosphate; Dihydroxyacetone phosphate; Glycerol 3-phosphate; Hydrogen Ion; LPA(a-13:0/0:0); NAD; NADH; PA(a-13:0/a-21:0); PG(a-13:0/a-21:0); PGP(a-13:0/a-21:0); Phosphate; Pyrophosphate; Water

References:
PMID 16678169, PMID 21173190, PMID 22409430, PMID 18238778, PMID 16460752, PMID 24549054, PMID 7772607, PMID 14702039, PMID 17974005